One subsystem of SRR9206082.asm1 (Gibbons-Lab/2021_microbiome_course_data), a genome-scale metabolic model of an organism or community that the file does not name: 223 reactions and 83 genes (part 1 of 2).
The model file names no subsystems; reactions are grouped by the subsystem or pathway that their identifiers have in BiGG, VMH, KEGG or MetaCyc, so a group may be only a fragment of its pathway.

reaction | equation | compartment | EC | gene rule | PMID
1,2 diacylglycerol transport via flipping (periplasm to cytoplasm, n-C12:0) | 1,2-Diacyl-sn-glycerol (didodecanoyl, n-C12:0) [periplasm] => 1,2-Diacyl-sn-glycerol (didodecanoyl, n-C12:0) [cytosol] | several | - | - | -
1,2 diacylglycerol transport via flipping (periplasm to cytoplasm, n-C14:0) | 1,2-Diacyl-sn-glycerol (ditetradecanoyl, n-C14:0) [periplasm] => 1,2-Diacyl-sn-glycerol (ditetradecanoyl, n-C14:0) [cytosol] | several | - | - | -
1,2 diacylglycerol transport via flipping (periplasm to cytoplasm, n-C14:1) | 1,2-Diacyl-sn-glycerol (ditetradec-7-enoyl, n-C14:1) [periplasm] => 1,2-Diacyl-sn-glycerol (ditetradec-7-enoyl, n-C14:1) [cytosol] | several | - | - | -
1,2 diacylglycerol transport via flipping (periplasm to cytoplasm, n-C16:0) | 1,2-Diacyl-sn-glycerol (dihexadecanoyl, n-C16:0) [periplasm] => 1,2-Diacyl-sn-glycerol (dihexadecanoyl, n-C16:0) [cytosol] | several | - | - | -
1,2 diacylglycerol transport via flipping (periplasm to cytoplasm, n-C16:1) | 1,2-Diacyl-sn-glycerol (dihexadec-9-enoyl, n-C16:1) [periplasm] => 1,2-Diacyl-sn-glycerol (dihexadec-9-enoyl, n-C16:1) [cytosol] | several | - | - | -
1,2 diacylglycerol transport via flipping (periplasm to cytoplasm, n-C18:0) | 1,2-Diacyl-sn-glycerol (dioctadecanoyl, n-C18:0) [periplasm] => 1,2-Diacyl-sn-glycerol (dioctadecanoyl, n-C18:0) [cytosol] | several | - | - | -
1,2 diacylglycerol transport via flipping (periplasm to cytoplasm, n-C18:1) | 1,2-Diacyl-sn-glycerol (dioctadec-11-enoyl, n-C18:1) [periplasm] => 1,2-Diacyl-sn-glycerol (dioctadec-11-enoyl, n-C18:1) [cytosol] | several | - | - | -
(R)-Propane-1,2-diol facilitated transport (periplasm) | (R)-Propane-1,2-diol [periplasm] <=> (R)-Propane-1,2-diol [cytosol] | several | - | k141_932_166 | -
(S)-Propane-1,2-diol facilitated transport (periplasm) | (S)-Propane-1,2-diol [periplasm] <=> (S)-Propane-1,2-diol [cytosol] | several | - | k141_932_166 | -
1,4-alpha-D-glucan transport via ABC system (periplasm) | 1,4-alpha-D-glucan [periplasm] + ATP [cytosol] + H2O [cytosol] => 1,4-alpha-D-glucan [cytosol] + ADP [cytosol] + H+ [cytosol] + Phosphate [cytosol] | several | - | k141_514_30 or k141_868_15 | -
2 5 diketo D gluconate transport via proton symport  reversible  periplasm | 2,5-diketo-D-gluconate [periplasm] + H+ [periplasm] => 2,5-diketo-D-gluconate [cytosol] + H+ [cytosol] | several | - | - | -
2-Acyl-sn-glycero-3-phosphoethanolamine (n-C12:0) transporter via facilitated diffusion (periplasm) | 2-Acyl-sn-glycero-3-phosphoethanolamine (n-C12:0) [periplasm] => 2-Acyl-sn-glycero-3-phosphoethanolamine (n-C12:0) [cytosol] | several | - | - | -
2-Acyl-sn-glycero-3-phosphoethanolamine (n-C14:0) transporter via facilitated diffusion (periplasm) | 2-Acyl-sn-glycero-3-phosphoethanolamine (n-C14:0) [periplasm] => 2-Acyl-sn-glycero-3-phosphoethanolamine (n-C14:0) [cytosol] | several | - | - | -
2-Acyl-sn-glycero-3-phosphoethanolamine (n-C14:1) transporter via facilitated diffusion (periplasm) | 2-Acyl-sn-glycero-3-phosphoethanolamine (n-C14:1) [periplasm] => 2-Acyl-sn-glycero-3-phosphoethanolamine (n-C14:1) [cytosol] | several | - | - | -
2-Acyl-sn-glycero-3-phosphoethanolamine (n-C16:0) transporter via facilitated diffusion (periplasm) | 2-Acyl-sn-glycero-3-phosphoethanolamine (n-C16:0) [periplasm] => 2-Acyl-sn-glycero-3-phosphoethanolamine (n-C16:0) [cytosol] | several | - | - | -
2-Acyl-sn-glycero-3-phosphoethanolamine (n-C16:1) transporter via facilitated diffusion (periplasm) | 2-Acyl-sn-glycero-3-phosphoethanolamine (n-C16:1) [periplasm] => 2-Acyl-sn-glycero-3-phosphoethanolamine (n-C16:1) [cytosol] | several | - | - | -
2-Acyl-sn-glycero-3-phosphoethanolamine (n-C18:0) transporter via facilitated diffusion (periplasm) | 2-Acyl-sn-glycero-3-phosphoethanolamine (n-C18:0) [periplasm] => 2-Acyl-sn-glycero-3-phosphoethanolamine (n-C18:0) [cytosol] | several | - | - | -
2-Acyl-sn-glycero-3-phosphoethanolamine (n-C18:1) transporter via facilitated diffusion (periplasm) | 2-Acyl-sn-glycero-3-phosphoethanolamine (n-C18:1) [periplasm] => 2-Acyl-sn-glycero-3-phosphoethanolamine (n-C18:1) [cytosol] | several | - | - | -
2-Acyl-sn-glycero-3-phosphoglycerol (n-C12:0) transporter via facilitated diffusion (periplasm) | 2-Acyl-sn-glycero-3-phosphoglycerol (n-C12:0) [periplasm] => 2-Acyl-sn-glycero-3-phosphoglycerol (n-C12:0) [cytosol] | several | - | - | -
2-Acyl-sn-glycero-3-phosphoglycerol (n-C14:1) transporter via facilitated diffusion (periplasm) | 2-Acyl-sn-glycero-3-phosphoglycerol (n-C14:1) [periplasm] => 2-Acyl-sn-glycero-3-phosphoglycerol (n-C14:1) [cytosol] | several | - | - | -
2-Acyl-sn-glycero-3-phosphoglycerol (n-C16:1) transporter via facilitated diffusion (periplasm) | 2-Acyl-sn-glycero-3-phosphoglycerol (n-C16:1) [periplasm] => 2-Acyl-sn-glycero-3-phosphoglycerol (n-C16:1) [cytosol] | several | - | - | -
2-Acyl-sn-glycero-3-phosphoglycerol (n-C18:1) transporter via facilitated diffusion (periplasm) | 2-Acyl-sn-glycero-3-phosphoglycerol (n-C18:1) [periplasm] => 2-Acyl-sn-glycero-3-phosphoglycerol (n-C18:1) [cytosol] | several | - | - | -
2 ketogluconate transporter | 2-Dehydro-D-gluconate [periplasm] + H+ [periplasm] => 2-Dehydro-D-gluconate [cytosol] + H+ [cytosol] | several | - | - | -
4 Oxopentanoate transport via Na symport | 4 Oxopentanoate [periplasm] + Sodium [periplasm] => 4 Oxopentanoate [cytosol] + Sodium [cytosol] | several | - | - | -
N-Acetyl-D-glucosamine transport via PEP:Pyr PTS  (periplasm) | N-Acetyl-D-glucosamine [periplasm] + Phosphoenolpyruvate [cytosol] => N-Acetyl-D-glucosamine 6-phosphate [cytosol] + Pyruvate [cytosol] | several | - | k141_964_42 | -
Adenine transport via proton symport (reversible) (periplasm) | Adenine [periplasm] + H+ [periplasm] => Adenine [cytosol] + H+ [cytosol] | several | - | k141_38_42 | -
Adenosine transport in via proton symport (periplasm) | Adenosine [periplasm] + H+ [periplasm] => Adenosine [cytosol] + H+ [cytosol] | several | - | k141_1295_130 | -
D-alanyl-D-alanine (DalaDala) transport via ABC system (periplasm) | D-Alanyl-D-alanine [periplasm] + ATP [cytosol] + H2O [cytosol] => ADP [cytosol] + D-Alanyl-D-alanine [cytosol] + H+ [cytosol] + Phosphate [cytosol] | several | - | k141_404_138 | -
L-alanine transport via ABC system (periplasm) | L-Alanine [periplasm] + ATP [cytosol] + H2O [cytosol] => ADP [cytosol] + L-Alanine [cytosol] + H+ [cytosol] + Phosphate [cytosol] | several | - | k141_456_6 or k141_762_147 or (k141_456_6 and k141_839_27) | -
L-alanine transport in via proton symport (periplasm) | L-Alanine [periplasm] + H+ [periplasm] => L-Alanine [cytosol] + H+ [cytosol] | several | - | k141_1295_76 | -
L-alanine transport in via sodium symport (periplasm) | L-Alanine [periplasm] + Sodium [periplasm] => L-Alanine [cytosol] + Sodium [cytosol] | several | - | k141_38_39 | -
D-allose transport via ABC system (periplasm) | D-Allose [periplasm] + ATP [cytosol] + H2O [cytosol] => ADP [cytosol] + D-Allose [cytosol] + H+ [cytosol] + Phosphate [cytosol] | several | - | k141_839_27 | -
Ampicilin transport  periplasm | Ampicillin [periplasm] => Ampicillin [cytosol] | several | - | - | -
L-arginine transport via ABC system (periplasm) | L-Arginine [periplasm] + ATP [cytosol] + H2O [cytosol] => ADP [cytosol] + L-Arginine [cytosol] + H+ [cytosol] + Phosphate [cytosol] | several | 3.6.3.21 | k141_379_8 or k141_514_43 or k141_533_14 | -
Arsenite transporter via sodium antiport (periplasm) | Arsenite [cytosol] + Sodium [periplasm] => Arsenite [periplasm] + Sodium [cytosol] | several | - | k141_404_427 | -
L-aspartate transport via ABC system (periplasm) | L-Aspartate [periplasm] + ATP [cytosol] + H2O [cytosol] => ADP [cytosol] + L-Aspartate [cytosol] + H+ [cytosol] + Phosphate [cytosol] | several | 3.6.3.21 | k141_379_8 or k141_456_8 or k141_514_135 | -
L-aspartate uptake via facillitated diffusion | L-Aspartate [periplasm] <=> L-Aspartate [cytosol] | several | - | k141_492_23 | -
Succinate:aspartate antiporter (periplasm) | L-Aspartate [periplasm] + Succinate [cytosol] <=> L-Aspartate [cytosol] + Succinate [periplasm] | several | - | k141_1211_65 | -
Succinate transport via diffusion in (periplasm) | Succinate [periplasm] <=> Succinate [cytosol] | several | - | k141_492_23 | -
Succinate:fumarate antiporter (periplasm) | Fumarate [periplasm] + Succinate [cytosol] <=> Fumarate [cytosol] + Succinate [periplasm] | several | - | k141_1211_65 | -
Fumarate transport via diffusion in (periplasm) | Fumarate [periplasm] <=> Fumarate [cytosol] | several | - | k141_492_23 | -
Succintate transport via proton symport (3 H) (periplasm) | 3 H+ [periplasm] + Succinate [periplasm] => 3 H+ [cytosol] + Succinate [cytosol] | several | - | k141_1211_65 | -
Succinate:malate antiporter (periplasm) | L-Malate [periplasm] + Succinate [cytosol] <=> L-Malate [cytosol] + Succinate [periplasm] | several | - | k141_1211_65 | -
Succinate:D-tartrate antiporter (periplasm) | Succinate [cytosol] + D-tartrate [periplasm] <=> Succinate [periplasm] + D-tartrate [cytosol] | several | - | k141_1211_65 | -
D Tartrate facilitated transport periplasm | D-tartrate [periplasm] <=> D-tartrate [cytosol] | several | - | k141_839_3 | -
L-asparate transport via proton symport (3 H) (periplasm) | L-Aspartate [periplasm] + 3 H+ [periplasm] => L-Aspartate [cytosol] + 3 H+ [cytosol] | several | - | k141_1211_65 | -
L-aspartate transport in via proton symport (periplasm) | L-Aspartate [periplasm] + H+ [periplasm] => L-Aspartate [cytosol] + H+ [cytosol] | several | - | k141_762_130 | -
Bicarbonate transport via ABC system (periplasm) | ATP [cytosol] + H2O [cytosol] + Bicarbonate [periplasm] => ADP [cytosol] + H+ [cytosol] + Bicarbonate [cytosol] + Phosphate [cytosol] | several | - | k141_1034_32 and k141_404_138 | -
Calcium transport via ABC system (periplasm) | ATP [cytosol] + Calcium [periplasm] + H2O [cytosol] => ADP [cytosol] + Calcium [cytosol] + H+ [cytosol] + Phosphate [cytosol] | several | 3.6.3.8 | k141_378_50 or k141_404_52 | -
L-Cysteinylglycine (Cys-Gly) transport via ABC system (periplasm) | ATP [cytosol] + Cys Gly [periplasm] + H2O [cytosol] => ADP [cytosol] + Cys Gly [cytosol] + H+ [cytosol] + Phosphate [cytosol] | several | - | k141_404_138 | -
Choline transport via ABC system (periplasm) | ATP [cytosol] + Choline [periplasm] + H2O [cytosol] => ADP [cytosol] + Choline [cytosol] + H+ [cytosol] + Phosphate [cytosol] | several | - | k141_1284_7 or (k141_1284_6 and k141_1284_7) | -
Chloramphenicol transport via diffusion  periplasm to cytosol | Chloramphenicol [periplasm] => Chloramphenicol [cytosol] | several | - | - | -
CO2 transporter via diffusion (periplasm) | CO2 [periplasm] <=> CO2 [cytosol] | several | - | none (spontaneous) | -
L-carnitine transport via ABC system (periplasm) | ATP [cytosol] + L-Carnitine [periplasm] + H2O [cytosol] => ADP [cytosol] + L-Carnitine [cytosol] + H+ [cytosol] + Phosphate [cytosol] | several | - | k141_1284_7 or (k141_1284_6 and k141_1284_7) or (k141_1284_5 and k141_1284_6 and k141_1284_7) | -
Crotonobetaine transport via ABC system (periplasm) | ATP [cytosol] + Crotonobetaine [periplasm] + H2O [cytosol] => ADP [cytosol] + Crotonobetaine [cytosol] + H+ [cytosol] + Phosphate [cytosol] | several | - | (k141_1284_6 and k141_1284_7) or (k141_1284_5 and k141_1284_6 and k141_1284_7) | -
Cronobetaine outward transport (H+ antiport) | Crotonobetaine [periplasm] + H+ [periplasm] <=> Crotonobetaine [cytosol] + H+ [cytosol] | several | - | - | -
Copper transport via ABC system (periplasm) | ATP [cytosol] + Copper [periplasm] + H2O [cytosol] => ADP [cytosol] + Copper [cytosol] + H+ [cytosol] + Phosphate [cytosol] | several | 3.6.3.4 | k141_487_20 or k141_762_41 | -
Cytidine transport in via proton symport (periplasm) | Cytidine [periplasm] + H+ [periplasm] => Cytidine [cytosol] + H+ [cytosol] | several | - | k141_1295_130 | -
Co transport via diffusion (periplasm to cytosol) | Carbon monoxide [periplasm] <=> Carbon monoxide [cytosol] | several | - | none (spontaneous) | -
Deoxyadenosine transport in via proton symport (periplasm) | Deoxyadenosine [periplasm] + H+ [periplasm] => Deoxyadenosine [cytosol] + H+ [cytosol] | several | - | k141_1295_130 | -
D-alanine transport via ABC peptide transporter | D-Alanine [periplasm] + ATP [cytosol] + H2O [cytosol] => ADP [cytosol] + D-Alanine [cytosol] + H+ [cytosol] + Phosphate [cytosol] | several | - | - | -
Deoxycytidine transport in via proton symport (periplasm) | Deoxycytidine [periplasm] + H+ [periplasm] => Deoxycytidine [cytosol] + H+ [cytosol] | several | - | k141_1295_130 | -
Deoxyguanosine transport in via proton symport (periplasm) | Deoxyguanosine [periplasm] + H+ [periplasm] => Deoxyguanosine [cytosol] + H+ [cytosol] | several | - | k141_1295_130 | -
Deoxyinosine transport in via proton symport (periplasm) | Deoxyinosine [periplasm] + H+ [periplasm] => Deoxyinosine [cytosol] + H+ [cytosol] | several | - | k141_1295_130 | -
Deoxy D ribose transport via proton symport periplasm | Deoxyribose [periplasm] + H+ [periplasm] => Deoxyribose [cytosol] + H+ [cytosol] | several | - | k141_380_10 | -
Deoxyuridine transport in via proton symport (periplasm) | Deoxyuridine [periplasm] + H+ [periplasm] => Deoxyuridine [cytosol] + H+ [cytosol] | several | - | k141_1295_130 | -
1-deoxy-d-xyluose transport | 1-deoxy-D-xylulose [periplasm] + H+ [periplasm] => 1-deoxy-D-xylulose [cytosol] + H+ [cytosol] | several | - | - | -
D-lactate transport via proton symport (periplasm) | H+ [periplasm] + D-Lactate [periplasm] => H+ [cytosol] + D-Lactate [cytosol] | several | - | k141_514_57 | -
Fatty-acid--CoA ligase (pentanoate / valerate transport via vectoral Co-A coupling) | ATP [cytosol] + CoA [cytosol] + H+ [periplasm] + Pentanoate [periplasm] => AMP [cytosol] + H+ [cytosol] + Diphosphate [cytosol] + Pentanoyl-CoA [cytosol] | several | - | k141_1095_201 or k141_910_23 | -
Formaldehyde transport via diffusion (periplasm) | Formaldehyde [periplasm] <=> Formaldehyde [cytosol] | several | - | none (spontaneous) | -
Iron (III) transport via ABC system (GTP) (periplasm) | Iron (Fe3+) [periplasm] + GTP [cytosol] + H2O [cytosol] => Iron (Fe3+) [cytosol] + GDP [cytosol] + H+ [cytosol] + Phosphate [cytosol] | several | - | k141_1093_130 | -
Enterochelin transport2 via ABC system periplasm | ATP [cytosol] + Enterochelin [cytosol] + H2O [cytosol] => ADP [cytosol] + Enterochelin [periplasm] + H+ [cytosol] + Phosphate [cytosol] | several | - | k141_1041_132 | -
Fructose transport via PEP:Pyr PTS (f6p generating) (periplasm) | D-Fructose [periplasm] + Phosphoenolpyruvate [cytosol] => D-Fructose 6-phosphate [cytosol] + Pyruvate [cytosol] | several | - | k141_964_42 | -
D-fructose transport via PEP:Pyr PTS (periplasm) | D-Fructose [periplasm] + Phosphoenolpyruvate [cytosol] => D-Fructose 1-phosphate [cytosol] + Pyruvate [cytosol] | several | - | k141_964_42 | -
L-fucose transport via proton symport (periplasm) | L-Fucose [periplasm] + H+ [periplasm] => L-Fucose [cytosol] + H+ [cytosol] | several | - | k141_862_83 | -
Fumarate transport via proton symport (3 H) (periplasm) | Fumarate [periplasm] + 3 H+ [periplasm] => Fumarate [cytosol] + 3 H+ [cytosol] | several | - | k141_1211_65 | -
Sn-glycerol-3-phosphoglycerol transport via ABC system (periplasm) | ATP [cytosol] + Glycerophosphoglycerol [periplasm] + H2O [cytosol] => ADP [cytosol] + Glycerophosphoglycerol [cytosol] + H+ [cytosol] + Phosphate [cytosol] | several | - | - | -
D-galactarte transport via proton symport, reversible (periplasm) | D-Galactarate [periplasm] + H+ [periplasm] => D-Galactarate [cytosol] + H+ [cytosol] | several | - | k141_932_156 or k141_932_68 | -
D-galactose transport via ABC system (periplasm) | ATP [cytosol] + D-Galactose [periplasm] + H2O [cytosol] => ADP [cytosol] + D-Galactose [cytosol] + H+ [cytosol] + Phosphate [cytosol] | several | 3.6.3.17 | k141_839_27 | -
D-galactose transport in via proton symport (periplasm) | D-Galactose [periplasm] + H+ [periplasm] => D-Galactose [cytosol] + H+ [cytosol] | several | - | k141_1295_66 or k141_75_38 | -
D-glucuronate transport via proton symport, reversible (periplasm) | D-Glucuronate [periplasm] + H+ [periplasm] => D-Glucuronate [cytosol] + H+ [cytosol] | several | - | k141_156_51 | -
D-glucose transport via PEP:Pyr PTS (periplasm) | D-Glucose [periplasm] + Phosphoenolpyruvate [cytosol] => D-Glucose 6-phosphate [cytosol] + Pyruvate [cytosol] | several | - | k141_964_42 | -
D-glucose transport in via proton symport (periplasm) | D-Glucose [periplasm] + H+ [periplasm] => D-Glucose [cytosol] + H+ [cytosol] | several | - | k141_1295_66 or k141_404_436 or k141_75_38 | -
L-glutamine transport via ABC system (periplasm) | ATP [cytosol] + L-Glutamine [periplasm] + H2O [cytosol] => ADP [cytosol] + L-Glutamine [cytosol] + H+ [cytosol] + Phosphate [cytosol] | several | 3.6.3.21 | k141_862_61 | -
4-aminobutyrate/glutamate antiport (periplasm) | 4-Aminobutanoate [cytosol] + L-Glutamate [periplasm] <=> 4-Aminobutanoate [periplasm] + L-Glutamate [cytosol] | several | - | k141_378_18 | -
L-glutamate transport via ABC system (periplasm) | ATP [cytosol] + L-Glutamate [periplasm] + H2O [cytosol] => ADP [cytosol] + L-Glutamate [cytosol] + H+ [cytosol] + Phosphate [cytosol] | several | 3.6.3.21 | k141_379_8 or k141_456_8 or k141_514_135 | -
L-glutamate transport via proton symport, reversible (periplasm) | L-Glutamate [periplasm] + H+ [periplasm] => L-Glutamate [cytosol] + H+ [cytosol] | several | - | k141_762_130 | -
Glyceraldehyde facilitated diffusion (periplasm) | D-Glyceraldehyde [periplasm] <=> D-Glyceraldehyde [cytosol] | several | - | k141_932_166 | -
Glycolate transport via proton symport, reversible (periplasm) | Glycolate [periplasm] + H+ [periplasm] => Glycolate [cytosol] + H+ [cytosol] | several | - | k141_514_57 | -
Glycerol transport via channel (periplasm) | Glycerol [cytosol] <=> Glycerol [periplasm] | several | - | k141_932_166 (can also be spontaneous) | -
Guanosine transport in via proton symport (periplasm) | Guanosine [periplasm] + H+ [periplasm] => Guanosine [cytosol] + H+ [cytosol] | several | - | k141_1295_130 | -
Guanine transport in via proton symport (periplasm) | Guanine [periplasm] + H+ [periplasm] => Guanine [cytosol] + H+ [cytosol] | several | - | k141_38_42 | -
Guanine transport via diffusion (periplasm) | Guanine [periplasm] <=> Guanine [cytosol] | several | - | k141_38_42 | -
H2O transport via diffusion (periplasm) | H2O [periplasm] <=> H2O [cytosol] | several | - | k141_932_166 (can also be spontaneous) | -
Hydrogen transport diffusion (periplasm) | Hydrogen [periplasm] <=> Hydrogen [cytosol] | several | - | (k141_932_140 and k141_932_142) (can also be spontaneous) | -
Mercury  Hg2  transport via diffusion  periplasm to cytoplasm | Mercury charged 2 [periplasm] => Mercury charged 2 [cytosol] | several | - | - | -
L-histidine transport via ABC system (periplasm) | ATP [cytosol] + H2O [cytosol] + L-Histidine [periplasm] => ADP [cytosol] + H+ [cytosol] + L-Histidine [cytosol] + Phosphate [cytosol] | several | 3.6.3.21 | k141_379_8 or k141_762_147 | -
L-isoleucine transport via ABC system (periplasm) | ATP [cytosol] + H2O [cytosol] + L-Isoleucine [periplasm] => ADP [cytosol] + H+ [cytosol] + L-Isoleucine [cytosol] + Phosphate [cytosol] | several | - | k141_379_8 or k141_456_6 or (k141_456_6 and k141_762_147) or (k141_456_6 and k141_839_27) | -
Indole transport via proton symport, irreversible (periplasm) | H+ [periplasm] + Indole [periplasm] => H+ [cytosol] + Indole [cytosol] | several | - | k141_1041_84 or (k141_1041_84 and k141_533_23) | -
Inosine transport in via proton symport (periplasm) | H+ [periplasm] + Inosine [periplasm] => H+ [cytosol] + Inosine [cytosol] | several | - | k141_1295_130 | -
L-alanyl-D-glutamate transport in via proton symport (periplasm) | L-alanine-D-glutamate [periplasm] + H+ [periplasm] => L-alanine-D-glutamate [cytosol] + H+ [cytosol] | several | - | k141_1295_76 | -
L-alanyl-L-glutamate transport in via proton symport (periplasm) | L-alanine-L-glutamate [periplasm] + H+ [periplasm] => L-alanine-L-glutamate [cytosol] + H+ [cytosol] | several | - | k141_1295_76 | -
Lactose transport via proton aniport (periplasm) | H+ [periplasm] + Lactose [cytosol] => H+ [cytosol] + Lactose [periplasm] | several | - | k141_492_62 | -
L-leucine transport via ABC system (periplasm) | ATP [cytosol] + H2O [cytosol] + L-Leucine [periplasm] => ADP [cytosol] + H+ [cytosol] + L-Leucine [cytosol] + Phosphate [cytosol] | several | - | k141_379_8 or k141_456_6 or k141_762_147 or (k141_456_6 and k141_762_147) or (k141_456_6 and k141_839_27) | -
L-Lyxose transport via proton symport (periplasm) | H+ [periplasm] + L-Lyxose [periplasm] => H+ [cytosol] + L-Lyxose [cytosol] | several | - | k141_1095_212 | -
L-lactate reversible transport via proton symport (periplasm) | H+ [periplasm] + L-Lactate [periplasm] => H+ [cytosol] + L-Lactate [cytosol] | several | - | k141_514_57 | -
Maltohexaose transport via ABC system (periplasm) | ATP [cytosol] + H2O [cytosol] + Maltohexaose [periplasm] => ADP [cytosol] + H+ [cytosol] + Maltohexaose [cytosol] + Phosphate [cytosol] | several | - | k141_514_30 or k141_868_15 | -
Maltose transport via ABC system (periplasm) | ATP [cytosol] + H2O [cytosol] + Maltose [periplasm] => ADP [cytosol] + H+ [cytosol] + Maltose [cytosol] + Phosphate [cytosol] | several | 3.6.3.19 | k141_514_30 or k141_868_15 | -
Maltose transport via PEP:Pyr PTS (periplasm) | Maltose [periplasm] + Phosphoenolpyruvate [cytosol] => Maltose 6'-phosphate [cytosol] + Pyruvate [cytosol] | several | - | k141_964_42 | -
Malate transport via proton symport (3 H) (periplasm) | 3 H+ [periplasm] + L-Malate [periplasm] => 3 H+ [cytosol] + L-Malate [cytosol] | several | - | k141_1211_65 | -
D-mannose transport via PEP:Pyr PTS (periplasm) | D-Mannose [periplasm] + Phosphoenolpyruvate [cytosol] => D-Mannose 6-phosphate [cytosol] + Pyruvate [cytosol] | several | - | k141_964_42 | -
Methanol reversible transport via diffusion (periplasm) | Methanol [periplasm] <=> Methanol [cytosol] | several | - | none (spontaneous) | -
L-methionine transport via ABC system (periplasm) | ATP [cytosol] + H2O [cytosol] + L-Methionine [periplasm] => ADP [cytosol] + H+ [cytosol] + L-Methionine [cytosol] + Phosphate [cytosol] | several | - | k141_379_8 or k141_997_113 or (k141_52_4 and k141_997_113) or (k141_52_5 and k141_997_113) | -
Magnesium transport in via proton symport (periplasm) | H+ [periplasm] + Magnesium [periplasm] => H+ [cytosol] + Magnesium [cytosol] | several | - | k141_330_19 | -
Passive diffusion | M-Xylene [periplasm] <=> M-Xylene [cytosol] | several | - | - | -
Nitrogen exchange, diffusion (periplasm) | Nitrogen [periplasm] <=> Nitrogen [cytosol] | several | - | - | -
Ammonia transport out via proton antiport | H+ [periplasm] + Ammonium [cytosol] => H+ [cytosol] + Ammonium [periplasm] | several | - | k141_997_122 | -
Nitrate transport via ABC system (periplasm) | ATP [cytosol] + H2O [cytosol] + Nitrate [periplasm] => ADP [cytosol] + H+ [cytosol] + Nitrate [cytosol] + Phosphate [cytosol] | several | 3.6.3.26 | k141_404_138 | -
Nitrate transport in via proton symport (periplasm) | H+ [periplasm] + Nitrate [periplasm] => H+ [cytosol] + Nitrate [cytosol] | several | - | k141_156_51 | -
Ornithine transport via ABC system (periplasm) | ATP [cytosol] + H2O [cytosol] + Ornithine [periplasm] => ADP [cytosol] + H+ [cytosol] + Ornithine [cytosol] + Phosphate [cytosol] | several | 3.6.3.21 | k141_1041_153 | -
Phosphatidate transport via ABC system (n-C12:0, periplasm) | ATP [cytosol] + H2O [cytosol] + 1,2-didodecanoyl-sn-glycerol 3-phosphate [cytosol] => ADP [cytosol] + H+ [cytosol] + 1,2-didodecanoyl-sn-glycerol 3-phosphate [periplasm] + Phosphate [cytosol] | several | - | k141_1041_132 | -
Phosphatidate transport via ABC system (n-C14:0, periplasm) | ATP [cytosol] + H2O [cytosol] + 1,2-ditetradecanoyl-sn-glycerol 3-phosphate [cytosol] => ADP [cytosol] + H+ [cytosol] + 1,2-ditetradecanoyl-sn-glycerol 3-phosphate [periplasm] + Phosphate [cytosol] | several | - | k141_1041_132 | -

Subsystem: Transport, Inner Membrane